CoA synthesis in Helicobacter pylori 52
Subsystem of AGORA2 Helicobacter pylori 52, a genome-scale metabolic model of Helicobacter pylori 52, version 2.01. It holds 10 reactions and 12 genes.
Reactions are grouped by the subsystem they have in other AGORA2 strains.

1. acyl-carrier protein synthase, EC 2.7.8.7
   apoprotein + CoA → acyl carrier protein + H+ + adenosine 3,5-bismonophosphate(4-)  (cytoplasm)
   Genes: HPKB_RS02760

2. 3-methyl-2-oxobutanoate hydroxymethyltransferase, EC 2.1.2.11
   3-methyl-2-oxobutanoate + H2O + 5,10-Methylenetetrahydrofolate → 2-Dehydropantoate + 5,6,7,8-Tetrahydrofolate  (cytoplasm)
   Genes: WP_000062717.1 or HPKB_RS02020

3. 2 dehydropantoate 2 reductase, EC 1.1.1.169
   2-Dehydropantoate + H+ + NADPH ⇌ NADP+ + (R)-Pantoate  (cytoplasm)
   Genes: HPKB_RS01710 or WP_001207778.1

4. pantothenate synthase, EC 6.3.2.1
   beta-alanine + ATP + (R)-Pantoate → AMP + H+ + (R)-Pantothenate + Diphosphate  (cytoplasm)
   Genes: HPKB_RS00030 or WP_001264289.1

5. Pantothenate Kinase, EC 2.7.1.33
   ATP + (R)-Pantothenate → D-4-Phosphopantothenate + ADP + H+  (cytoplasm)
   Genes: HPKB_RS02490

6. Phosphopantothenate-Cysteine Ligase, EC 6.3.2.-, 6.3.2.5
   D-4-Phosphopantothenate + ATP + L-cysteine → N-((R)-4-Phosphopantothenoyl)-L-cysteine + AMP + H+ + Diphosphate  (cytoplasm)
   Genes: HPKB_RS02575

7. Phosphopantothenoylcysteine Decarboxylase, EC 4.1.1.36
   N-((R)-4-Phosphopantothenoyl)-L-cysteine + H+ → CO2 + Pantetheine 4-phosphate  (cytoplasm)
   Genes: HPKB_RS02575 and HPKB_RS02575

8. Phosphopantetheine Adenylyltransferase (Ec 2.7.7.3)
   ATP + H+ + Pantetheine 4-phosphate → Dephospho-CoA + Diphosphate  (cytoplasm)
   Genes: HPKB_RS06965

9. Dephospho Coenzyme A Kinase, EC 2.7.1.24
   ATP + Dephospho-CoA → ADP + CoA + H+  (cytoplasm)
   Genes: HPKB_RS02630 or WP_000243279.1

10. (R)-4-Phosphopantothenate:L-Cysteine Ligase Ec:6.3.2.5
   D-4-Phosphopantothenate + CTP + L-cysteine → N-((R)-4-Phosphopantothenoyl)-L-cysteine + CMP + H+ + Diphosphate  (cytoplasm)
   Genes: HPKB_RS02575

Genes: HPKB_RS02760, HPKB_RS02630, WP_000243279.1, HPKB_RS01710, WP_001207778.1, WP_000062717.1, HPKB_RS02020, HPKB_RS00030, WP_001264289.1, HPKB_RS02490, HPKB_RS02575, HPKB_RS06965